Lactobacillus plantarum strain NAB1 (Tjmoutinho/Lactobacillus): One carbon pool by folate
Organism: Lactiplantibacillus plantarum
11 reactions and 7 genes.
The model file names no subsystems; reactions are grouped by the subsystem or pathway that their identifiers have in BiGG, VMH, KEGG or MetaCyc, so a group may be only a fragment of its pathway.

1. 5-methyltetrahydrofolate:NADP+ oxidoreductase (rxn00910_c), EC 1.5.1.20
   NADP + 5-Methyltetrahydrofolate ⇌ NADPH + H+ + 5-10-Methylenetetrahydrofolate  (cytosol)
   Genes: 1590_._226_._peg_._874

2. 5,10-methylenetetrahydrofolate:NADP+ oxidoreductase (rxn00907_c), EC 1.5.1.5
   NADP + 5-10-Methylenetetrahydrofolate ⇌ NADPH + 5-10-Methenyltetrahydrofolate  (cytosol)
   Genes: 1590_._226_._peg_._1534 and 1590_._226_._peg_._1534

3. 5,10-Methenyltetrahydrofolate 5-hydrolase(decyclizing) (rxn01211_c), EC 3.5.4.9
   H2O + 5-10-Methenyltetrahydrofolate ⇌ H+ + 10-Formyltetrahydrofolate  (cytosol)
   Genes: 1590_._226_._peg_._121 or (1590_._226_._peg_._1534 and 1590_._226_._peg_._1534)

4. Formate:tetrahydrofolate ligase (ADP-forming) (rxn00690_c), EC 6.3.4.3
   ATP + Formate + Tetrahydrofolate ⇌ ADP + Phosphate + 10-Formyltetrahydrofolate  (cytosol)
   Genes: 1590_._226_._peg_._121

5. rxn03005 (rxn03005_c), EC 2.1.2.2
   2 H+ + Tetrahydrofolate + N-Formyl-GAR ⇌ H2O + 5-10-Methenyltetrahydrofolate + GAR  (cytosol)
   Genes: 1590_._226_._peg_._318

6. S-Aminomethyldihydrolipoylprotein:(6S)-tetrahydrofolate aminomethyltransferase (ammonia-forming) (rxn01652_c), EC 2.1.2.10
   H2O + 5-10-Methenyltetrahydrofolate ⇌ H+ + 5-Formyltetrahydrofolate  (cytosol)
   Genes: 1590_._226_._peg_._318

7. 5-Formyltetrahydrofolate:L-glutamate N-formiminotransferase (rxn02283_c), EC 2.1.2.5
   L-Glutamate + 5-Formyltetrahydrofolate ⇌ H+ + Tetrahydrofolate + N-Formyl-L-glutamate  (cytosol)
   Genes: 1590_._226_._peg_._1551

8. 5,6,7,8-Tetrahydrofolate:NADP+ oxidoreductase (rxn00686_c), EC 1.5.1.3
   NADP + Tetrahydrofolate ⇌ NADPH + H+ + Dihydrofolate  (cytosol)
   Genes: 1590_._226_._peg_._2035

9. Dihydrofolate:NADP+ oxidoreductase (rxn01602_c), EC 1.5.1.3
   NADP + Dihydrofolate ⇌ NADPH + H+ + Folate  (cytosol)
   Genes: 1590_._226_._peg_._2035

10. 5-Formyltetrahydrofolate cyclo-ligase (ADP-forming) (rxn01653_c), EC 6.3.3.2
   ATP + 5-Formyltetrahydrofolate → ADP + Phosphate + 5-10-Methenyltetrahydrofolate  (cytosol)
   Genes: 1590_._226_._peg_._1507

11. 5-methyltetrahydrofolate:NAD+ oxidoreductase (rxn04954_c), EC 1.5.1.20
   NAD + 5-Methyltetrahydrofolate ⇌ NADH + H+ + 5-10-Methylenetetrahydrofolate  (cytosol)
   Genes: 1590_._226_._peg_._874

Genes: 1590_._226_._peg_._874, 1590_._226_._peg_._1534, 1590_._226_._peg_._1551, 1590_._226_._peg_._121, 1590_._226_._peg_._1507, 1590_._226_._peg_._318, 1590_._226_._peg_._2035